Ether lipid metabolism - Streptomyces sp. 71268
KEGG pathway strz00565
Organism: Streptomyces sp. 71268 (Prokaryotes > Bacteria > Actinomycetota > Streptomyces)
The steps and any description are KEGG's general ones. This genome's genes are matched to them by orthology.
Only part of this genome's gene assignments is listed here.
Class: Metabolism > Lipid metabolism

Reactions:
  O-1-Alk-1-enyl-2-acyl-sn-glycero-3-phosphoethanolamine => 1-Alkenyl-2-acylglycerol. O-1-Alk-1-enyl-2-acyl-sn-glycero-3-phosphoethanolamine + H2O <=> 1-Alkenyl-2-acylglycerol + Ethanolamine phosphate (R07381, EC 3.1.4.3). Catalysed by phospholipase C: OYE22_08165.
